Fructose and mannose metabolism in Salmonella enterica subsp. enterica serovar Typhimurium str. U288
Subsystem of Path2Models BMID000000142610, a genome-scale metabolic model of Salmonella enterica subsp. enterica serovar Typhimurium str. U288. It holds 33 reactions and 73 genes.
The model assigns no subsystems; reactions are grouped by the KEGG pathway of their KEGG reaction, so a group may be only a fragment of its pathway. Arrows are two-way because the pipeline did not curate directions.

reaction | equation | compartment | EC | gene rule | PMID
MNXR2184_i: D-fructose-1,6-bisphosphate D-glyceraldehyde-3-phosphate-lyase (glycerone-phosphate-forming) | D-fructofuranose 1,6-bisphosphate(4-) <-> D-glyceraldehyde 3-phosphate + glycerone phosphate | intracellular | 4.1.2.13 | STU288_15525 or MetaCyc_GH9O_692_MONOMER or MetaCyc_GH9O_880_MONOMER or MetaCyc_GH9O_3619_MONOMER or MetaCyc_GH9O_3816_MONOMER or MetaCyc_GH9O_4688_MONOMER or MetaCyc_GH9O_4971_MONOMER or MetaCyc_GH9O_5042_MONOMER | -
MNXR5115_i: D-glyceraldehyde-3-phosphate aldose-ketose-isomerase | glycerone phosphate <-> D-glyceraldehyde 3-phosphate | intracellular | 5.3.1.1 | STU288_20555 or MetaCyc_GH9O_5045_MONOMER | -
MNXR2185_i: D-Fructose 1-phosphate D-glyceraldehyde-3-phosphate-lyase | D-glyceraldehyde + glycerone phosphate <-> D-fructofuranose 1-phosphate(2-) | intracellular | 4.1.2.13 | STU288_15525 or MetaCyc_GH9O_692_MONOMER or MetaCyc_GH9O_880_MONOMER or MetaCyc_GH9O_3619_MONOMER or MetaCyc_GH9O_3816_MONOMER or MetaCyc_GH9O_4971_MONOMER or MetaCyc_GH9O_5042_MONOMER | -
MNXR59461_i: Protein-N(pai)-phosphohistidine:sugar N(pai)-phosphotransferase | 2 H(+) + Protein histidine + D-fructofuranose 1-phosphate(2-) <-> beta-D-fructofuranose + Protein N(pi)-phospho-L-histidine | intracellular | 2.7.1.69 | STU288_07405 or STU288_07415 or STU288_16480 or STU288_19520 | -
MNXR35750_i: Protein-N(pai)-phosphohistidine:sugar N(pai)-phosphotransferase | 2 H(+) + Protein histidine + D-sorbitol-6-phosphate <-> D-mannitol + Protein N(pi)-phospho-L-histidine | intracellular | 2.7.1.69 | STU288_18615 | -
MNXR15097_i: Protein-N(pai)-phosphohistidine:sugar N(pai)-phosphotransferase | 2 H(+) + D-mannopyranose 6-phosphate(2-) + Protein histidine <-> D-mannopyranose + Protein N(pi)-phospho-L-histidine | intracellular | 2.7.1.69 | STU288_05510 or STU288_05515 or STU288_05520 or STU288_11490 or STU288_11495 or STU288_11500 or STU288_11505 or STU288_19045 or STU288_19050 or STU288_19055 or STU288_19060 or STU288_22750 or STU288_22755 or STU288_22760 or STU288_22765 | -
MNXR16296_i: Protein-N(pai)-phosphohistidine:sugar N(pai)-phosphotransferase | 2 H(+) + D-glucitol 6-phosphate + Protein histidine <-> D-glucitol + Protein N(pi)-phospho-L-histidine | intracellular | 2.7.1.69 | STU288_13920 or STU288_13925 or STU288_14315 or STU288_14320 or STU288_14325 | -
MNXR2949_i: ATP:D-mannose 6-phosphotransferase | H(+) + D-mannopyranose 6-phosphate(2-) + ADP <-> D-mannopyranose + ATP | intracellular | 2.7.1.1, 2.7.1.7 | STU288_05510 or STU288_05515 or STU288_05520 or STU288_11490 or STU288_11495 or STU288_11500 or STU288_11505 or STU288_19045 or STU288_19050 or STU288_19055 or STU288_19060 or STU288_22750 or STU288_22755 or STU288_22760 or STU288_22765 | -
MNXR59201_i: alpha-D-Glucose aldose-ketose-isomerase | alpha-D-glucose <-> beta-D-fructofuranose | intracellular | 5.3.1.5 | STU288_18495 | -
MNXR35952_i: ATP:D-fructose 6-phosphotransferase | H(+) + ADP + beta-D-fructofuranose 6-phosphate(2-) <-> beta-D-fructofuranose + ATP | intracellular | 2.7.1.1, 2.7.1.4 | STU288_12425 or STU288_20480 | -
MNXR20480_i: ATP:D-fructose 1-phosphotransferase | H(+) + ADP + D-fructofuranose 1-phosphate(2-) <-> beta-D-fructofuranose + ATP | intracellular | 2.7.1.3 | STU288_07405 or STU288_07415 or STU288_16480 or STU288_19520 | -
MNXR2301_i: ATP:D-fructose-1-phosphate 6-phosphotransferase | H(+) + D-fructofuranose 1,6-bisphosphate(4-) + ADP <-> ATP + D-fructofuranose 1-phosphate(2-) | intracellular | 2.7.1.56 | STU288_07410 or MetaCyc_GH9O_801_MONOMER | -
MNXR4634_i: L-Rhamnulose-1-phosphate lactaldehyde-lyase | (S)-lactaldehyde + glycerone phosphate <-> L-rhamnulose 1-phosphate(2-) | intracellular | 4.1.2.19 | STU288_20370 or MetaCyc_GH9O_5001_MONOMER | -
MNXR4631_i: ATP:L-rhamnulose 1-phosphotransferase | H(+) + L-rhamnulose 1-phosphate(2-) + ADP <-> L-rhamnulose + ATP | intracellular | 2.7.1.5 | STU288_20380 or MetaCyc_GH9O_5003_MONOMER | -
MNXR4630_i: L-Rhamnose ketol-isomerase | L-rhamnulose <-> L-rhamnopyranose | intracellular | 5.3.1.14 | STU288_20375 or MetaCyc_GH9O_5002_MONOMER | -
MNXR15054_i: R02438 | L-rhamnofuranose <-> L-rhamnopyranose | intracellular | - | - | -
MNXR2194_i: L-Fuculose-1-phosphate lactaldehyde-lyase | (S)-lactaldehyde + glycerone phosphate <-> L-fuculose 1-phosphate(2-) | intracellular | 4.1.2.17 | STU288_15045 or MetaCyc_GH9O_3691_MONOMER | -
MNXR2193_i: ATP:L-fuculose 1-phosphotransferase | H(+) + L-fuculose 1-phosphate(2-) + ADP <-> L-fuculose + ATP | intracellular | 2.7.1.51 | MetaCyc_GH9O_3697_MONOMER | -
MNXR2192_i: L-fucose aldose-ketose-isomerase | L-fuculose <-> L-fucose | intracellular | 5.3.1.25, 5.3.1.3 | STU288_15055 or MetaCyc_GH9O_3695_MONOMER | -
MNXR39694_i: ATP:D-fructose-6-phosphate 1-phosphotransferase | H(+) + D-fructofuranose 1,6-bisphosphate(4-) + ADP <-> ATP + beta-D-fructofuranose 6-phosphate(2-) | intracellular | 2.7.1.11 | STU288_02955 or STU288_16475 or STU288_20460 or STU288_20575 or STU288_22150 or MetaCyc_GH9O_2011_MONOMER or MetaCyc_GH9O_5024_MONOMER | -
MNXR39683_i: D-Fructose-1,6-bisphosphate 1-phosphohydrolase | H2O + D-fructofuranose 1,6-bisphosphate(4-) <-> beta-D-fructofuranose 6-phosphate(2-) + phosphate | intracellular | 3.1.3.11 | STU288_20575 or STU288_22150 or STU288_02955 or STU288_16475 or STU288_20460 or MetaCyc_GH9O_5050_MONOMER or MetaCyc_GH9O_5545_MONOMER | -
MNXR35749_i: D-Mannitol-1-phosphate:NAD+ 5-oxidoreductase | H(+) + NADH(2-) + beta-D-fructofuranose 6-phosphate(2-) <-> NAD(+) + D-sorbitol-6-phosphate | intracellular | 1.1.1.140, 1.1.1.17 | STU288_18620 or MetaCyc_GH9O_3516_MONOMER | -
MNXR36195_i: D-sorbitol-6-phosphate:NAD 2-oxidoreductase | H(+) + NADH(2-) + beta-D-fructofuranose 6-phosphate(2-) <-> D-glucitol 6-phosphate + NAD(+) | intracellular | 1.1.1.140 | STU288_14330 | -
MNXR35641_i: D-mannose-6-phosphate aldose-ketose-isomerase | beta-D-fructofuranose 6-phosphate(2-) <-> D-mannopyranose 6-phosphate(2-) | intracellular | 5.3.1.8 | STU288_03645 or MetaCyc_GH9O_1849_MONOMER | -
MNXR4351_i: D-mannose 6-phosphate 1,6-phosphomutase | alpha-D-mannose 1-phosphate(2-) <-> D-mannopyranose 6-phosphate(2-) | intracellular | 5.4.2.8 | MetaCyc_GH9O_924_MONOMER | -
MNXR39690_i: diphosphate:D-fructose-6-phosphate 1-phosphotransferase | H(+) + D-fructofuranose 1,6-bisphosphate(4-) + phosphate <-> diphosphate(3-) + beta-D-fructofuranose 6-phosphate(2-) | intracellular | 2.7.1.90 | STU288_02955 or STU288_16475 or STU288_20460 or STU288_20575 or STU288_22150 or MetaCyc_GH9O_2011_MONOMER or MetaCyc_GH9O_5024_MONOMER | -
MNXR3412_i: GTP:alpha-D-mannose-1-phosphate guanylyltransferase | H(+) + GTP + alpha-D-mannose 1-phosphate(2-) <-> diphosphate(3-) + GDP-alpha-D-mannose | intracellular | 2.7.7.13 | MetaCyc_GH9O_923_MONOMER | -
MNXR2783_i: GDP-mannose 4,6-hydro-lyase (GDP-4-dehydro-6-deoxy-D-mannose-forming) | H2O + GDP-4-dehydro-6-deoxy-alpha-D-mannose(2-) <-> GDP-alpha-D-mannose | intracellular | 4.2.1.47 | STU288_06930 | -
MNXR56700_i: GDP-mannose:3-phosphoglycerate 3-a-D-mannosyltransferase | H(+) + 2-(alpha-D-mannosyl)-3-phosphonatoglycerate(3-) + GDP(2-) <-> H(+) + 3-phospho-D-glycerate + GDP-alpha-D-mannose | intracellular | 2.4.1.217 | - | -
MNXR2597_i: GDP-L-fucose:NADP+ 4-oxidoreductase (3,5-epimerizing) | H(+) + GDP-4-dehydro-6-deoxy-alpha-D-mannose(2-) + NADPH <-> GDP-beta-L-fucose(2-) + NADP(+) | intracellular | 1.1.1.271 | STU288_06925 | -
MNXR15006_i: R02261 | pyruvate + (S)-lactaldehyde <-> 2-dehydro-3-deoxy-L-rhamnonate | intracellular | 4.1.2.- | STU288_07820 | -
MNXR8551_i: L-Rhamnonate hydro-lyase | H2O + 2-dehydro-3-deoxy-L-rhamnonate <-> L-rhamnonate | intracellular | 4.2.1.90 | STU288_07830 | -
MNXR7333_i: alpha-D-mannosyl-3-phosphoglycerate phosphohydrolase | 2-(alpha-D-mannosyl)-D-glycerate + phosphate <-> 2-(alpha-D-mannosyl)-3-phosphonatoglycerate(3-) + H2O | intracellular | 3.1.3.70 | STU288_06315 or MetaCyc_GH9O_1160_MONOMER | -

Genes: STU288_15525, MetaCyc_GH9O_692_MONOMER, MetaCyc_GH9O_880_MONOMER, MetaCyc_GH9O_3619_MONOMER, MetaCyc_GH9O_3816_MONOMER, MetaCyc_GH9O_4688_MONOMER, MetaCyc_GH9O_4971_MONOMER, MetaCyc_GH9O_5042_MONOMER, STU288_20555, MetaCyc_GH9O_5045_MONOMER, STU288_02955, STU288_16475, STU288_20460, STU288_20575, STU288_22150, MetaCyc_GH9O_2011_MONOMER, MetaCyc_GH9O_5024_MONOMER, MetaCyc_GH9O_5050_MONOMER, MetaCyc_GH9O_5545_MONOMER, STU288_07405, STU288_07415, STU288_16480, STU288_19520, STU288_18495, STU288_18615, STU288_05510, STU288_05515, STU288_05520, STU288_11490, STU288_11495, STU288_11500, STU288_11505, STU288_19045, STU288_19050, STU288_19055, STU288_19060, STU288_22750, STU288_22755, STU288_22760, STU288_22765, STU288_12425, STU288_20480, STU288_18620, MetaCyc_GH9O_3516_MONOMER, STU288_03645, MetaCyc_GH9O_1849_MONOMER, STU288_06925, STU288_06930, STU288_14330, STU288_13920, STU288_13925, STU288_14315, STU288_14320, STU288_14325, STU288_07410, MetaCyc_GH9O_801_MONOMER, STU288_20375, MetaCyc_GH9O_5002_MONOMER, STU288_20380, MetaCyc_GH9O_5003_MONOMER, STU288_20370, MetaCyc_GH9O_5001_MONOMER, STU288_07830, STU288_07820, STU288_15045, MetaCyc_GH9O_3691_MONOMER, STU288_15055, MetaCyc_GH9O_3695_MONOMER, STU288_06315, MetaCyc_GH9O_1160_MONOMER, MetaCyc_GH9O_923_MONOMER, MetaCyc_GH9O_924_MONOMER, MetaCyc_GH9O_3697_MONOMER